# Metabolic pathways - Niabella insulamsoli (part 3 of 3)
KEGG pathway nij01100
Organism: Niabella insulamsoli (Prokaryotes > Bacteria > Bacteroidota > Niabella)
Genes are placed on KEGG's reference pathway by orthology. The organism may not use every step.
Only part of this genome's gene assignments is listed here.

Further reactions:
  Sedoheptulose 7-phosphate <=> D-glycero-alpha-D-manno-Heptose 7-phosphate (R09769, EC 5.3.1.28). Catalysed by D-sedoheptulose 7-phosphate isomerase: ABDK00_011635.
  Phenylpyruvate <=> L-Phenylalanine. L-Phenylalanine + 2-Oxoglutarate <=> Phenylpyruvate + L-Glutamate (R00694, EC 2.6.1.9). Catalysed by histidinol-phosphate aminotransferase: hisC.
  L-Ornithine <=> D-Ornithine (R00672, EC 5.1.1.10). Catalysed by amino-acid racemase: ABDK00_015975.
  Starch <=> D-Glucose 1-phosphate. Starch + Orthophosphate <=> Amylose + D-Glucose 1-phosphate (R02111, EC 2.4.1.1). Catalysed by glycogen phosphorylase: glgP (ABDK00_010280).
  Ubiquinone + NADH + H+ => Ubiquinol + NAD+. Ubiquinone + NADH + H+ + 4 H+ <=> Ubiquinol + NAD+ + 4 H+ (R11945, EC 7.1.1.2). Catalysed by NADH-quinone oxidoreductase subunit F: nuoF (ABDK00_013475); NADH-quinone oxidoreductase subunit H: nuoH (ABDK00_013490); NADH-quinone oxidoreductase subunit I: nuoI (ABDK00_013495); NADH-quinone oxidoreductase subunit K: nuoK (ABDK00_013505); NADH-quinone oxidoreductase subunit L: nuoL (ABDK00_013510).
  2-Oxoadipate <=> Glutaryl-CoA. 2-Oxoadipate + CoA + NAD+ <=> Glutaryl-CoA + CO2 + NADH + H+ (R01933, EC 1.2.1.-). Catalysed by dihydrolipoyl dehydrogenase: lpdA.
  Malonyl-[acyl-carrier protein] + Hexadecanoyl-[acp] <=> 3-Oxostearoyl-[acp]. Hexadecanoyl-[acp] + Malonyl-[acyl-carrier protein] <=> 3-Oxostearoyl-[acp] + Acyl-carrier protein + CO2 (R07762, EC 2.3.1.179, 2.3.1.41). Catalysed by 3-oxoacyl-[acyl-carrier-protein] synthase I: ABDK00_017435, ABDK00_018030; 3-oxoacyl-[acyl-carrier-protein] synthase II: fabF.
  CoA <=> Acyl-carrier protein. CoA + Apo-[acyl-carrier protein] <=> Adenosine 3',5'-bisphosphate + Acyl-carrier protein (R01625, EC 2.7.8.7). Catalysed by holo-[acyl-carrier protein] synthase: acpS (ABDK00_016240).
  Propanoyl-CoA <=> Propanoyl phosphate. Propanoyl-CoA + Orthophosphate <=> Propanoyl phosphate + CoA (R00921, EC 2.3.1.8). Catalysed by phosphate acetyltransferase: pta.
  L-Glutamate <=> L-Glutamine. L-Glutamine + H2O <=> L-Glutamate + Ammonia (R00256, EC 3.5.1.2, 6.3.5.5). Catalysed by carbamoyl-phosphate synthase large subunit: carB; carbamoyl-phosphate synthase small subunit: carA; phosphoribosylformylglycinamidine synthase subunit PurQ / glutaminase: purQ.
  L-Glutamate <=> D-Glutamate (R00260, EC 5.1.1.3). Catalysed by glutamate racemase: murI (ABDK00_016210).
  2-Oxoglutarate <=> L-Glutamate. 2 L-Glutamate + NADP+ <=> L-Glutamine + 2-Oxoglutarate + NADPH + H+ (R00114, EC 1.4.1.13). Catalysed by glutamate synthase (NADPH) large chain: gltB.
  2-Oxoglutarate <=> L-Glutamate. L-Glutamate + NAD+ + H2O <=> 2-Oxoglutarate + Ammonia + NADH + H+ (R00243, EC 1.4.1.3). Catalysed by glutamate dehydrogenase (NAD(P)+): ABDK00_008430.
  Acetate <=> Acetyl adenylate. ATP + Acetate <=> Diphosphate + Acetyl adenylate (R00316, EC 6.2.1.1). Catalysed by acetyl-CoA synthetase: acs.
  Acetyl adenylate <=> Acetyl-CoA. Acetyl adenylate + CoA <=> AMP + Acetyl-CoA (R00236, EC 6.2.1.1). Catalysed by acetyl-CoA synthetase: acs.
  Pyruvate <=> Acetyl-CoA. Pyruvate + CoA + NAD+ <=> Acetyl-CoA + CO2 + NADH + H+ (R00209, EC 1.2.1.104). Catalysed by pyruvate dehydrogenase E1 component subunit alpha: pdhA (ABDK00_008650); dihydrolipoyl dehydrogenase: lpdA.
  L-Cysteine <=> D-Cysteine (R00903, EC 5.1.1.10). Catalysed by amino-acid racemase: ABDK00_015975.
  Phosphoenolpyruvate <=> Pyruvate. Nucleoside triphosphate + Pyruvate <=> NDP + Phosphoenolpyruvate (R02320, EC 2.7.1.40). Catalysed by pyruvate kinase: pyk.
  2-Oxoglutarate <=> Succinyl-CoA. 2-Oxoglutarate + CoA + NAD+ <=> Succinyl-CoA + CO2 + NADH + H+ (R08549, EC 1.2.1.105). Catalysed by dihydrolipoyl dehydrogenase: lpdA.
  D-Glutamate <=> D-Glutamine. D-Glutamine + H2O <=> D-Glutamate + Ammonia (R01579, EC 3.5.1.2). Catalysed by phosphoribosylformylglycinamidine synthase subunit PurQ / glutaminase: purQ.
  L-Glutamine <=> D-Glutamine (R00579, EC 5.1.1.10). Catalysed by amino-acid racemase: ABDK00_015975.
  L-Phenylalanine <=> 2-Phenylacetamide. L-Phenylalanine + Oxygen <=> 2-Phenylacetamide + CO2 (R00698, EC 1.11.1.21). Catalysed by catalase-peroxidase: katG (ABDK00_017425).
  Mandelonitrile <=> Prunasin. Prunasin + H2O <=> Mandelonitrile + D-Glucose (R02558, EC 3.2.1.21). Catalysed by beta-glucosidase: bglX (ABDK00_000755), ABDK00_001725, ABDK00_003490.
  Prunasin <=> Amygdalin. Prunasin + D-Glucose <=> Amygdalin + H2O (R02985, EC 3.2.1.21). Catalysed by beta-glucosidase: bglX, ABDK00_001725, ABDK00_003490.
  Quercetin <=> Isoquercitrin. Isoquercitrin + H2O <=> Quercetin + beta-D-Glucose (R13065, EC 3.2.1.21). Catalysed by beta-glucosidase: bglX, ABDK00_001725, ABDK00_003490.
  4-Coumaryl alcohol <=> p-Hydroxyphenyl lignin (R04007, EC 1.11.1.21). Catalysed by catalase-peroxidase: katG.
  Coniferyl alcohol <=> Guaiacyl lignin (R02596, EC 1.11.1.21). Catalysed by catalase-peroxidase: katG.
  Sinapyl alcohol <=> Syringyl lignin (R03919, EC 1.11.1.21). Catalysed by catalase-peroxidase: katG.
  Itaconate <=> Itaconyl-CoA. ATP + Itaconate + CoA <=> ADP + Orthophosphate + Itaconyl-CoA (R02404, EC 6.2.1.5). Catalysed by succinyl-CoA synthetase alpha subunit: sucD; succinyl-CoA synthetase beta subunit: sucC.
  D-Fructose 6-phosphate <=> D-Fructose 1,6-bisphosphate. Diphosphate + D-Fructose 6-phosphate <=> Orthophosphate + D-Fructose 1,6-bisphosphate (R00764, EC 2.7.1.90). Catalysed by ATP-dependent phosphofructokinase / diphosphate-dependent phosphofructokinase: ABDK00_010000.
  GDP <=> GTP. GTP + Pyruvate <=> GDP + Phosphoenolpyruvate (R00430, EC 2.7.1.40). Catalysed by pyruvate kinase: pyk.
  Guanine <=> GMP. GMP + Diphosphate <=> Guanine + 5-Phospho-alpha-D-ribose 1-diphosphate (R01229, EC 2.4.2.8). Catalysed by hypoxanthine phosphoribosyltransferase: hpt (ABDK00_011925).
  Xanthine <=> Xanthosine 5'-phosphate. Xanthosine 5'-phosphate + Diphosphate <=> Xanthine + 5-Phospho-alpha-D-ribose 1-diphosphate (R02142, EC 2.4.2.8). Catalysed by hypoxanthine phosphoribosyltransferase: hpt.
  Xanthosine 5'-phosphate <=> Xanthosine. Xanthosine 5'-phosphate + H2O <=> Xanthosine + Orthophosphate (R02719, EC 3.1.3.5). Catalysed by 5'/3'-nucleotidase: surE.
  dGTP <=> dGMP. dGTP + H2O <=> dGMP + Diphosphate (R01855, EC 3.6.1.-). Catalysed by XTP/dITP diphosphohydrolase: rdgB (ABDK00_004935).
  Deoxyguanosine <=> dGMP. ATP + Deoxyguanosine <=> ADP + dGMP (R01967, EC 2.7.1.113). Catalysed by deoxyguanosine kinase: ABDK00_005785.
  Deoxyguanosine <=> dGMP. dGMP + H2O <=> Deoxyguanosine + Orthophosphate (R01968, EC 3.1.3.5). Catalysed by 5'/3'-nucleotidase: surE.
  Tetrahydrofolate <=> 10-Formyltetrahydrofolate. 10-Formyltetrahydrofolate + H2O <=> Formate + Tetrahydrofolate (R00944, EC 3.5.1.10). Catalysed by formyltetrahydrofolate deformylase: purU (ABDK00_011645).
  Tetrahydrofolate <=> 10-Formyltetrahydrofolate. L-Methionyl-tRNA + 10-Formyltetrahydrofolate <=> Tetrahydrofolate + N-Formylmethionyl-tRNA (R03940, EC 2.1.2.9). Catalysed by methionyl-tRNA formyltransferase: fmt (ABDK00_010485).
  dATP <=> dADP. dATP + Pyruvate <=> dADP + Phosphoenolpyruvate (R01138, EC 2.7.1.40). Catalysed by pyruvate kinase: pyk.
  dAMP <=> Deoxyadenosine. dAMP + H2O <=> Deoxyadenosine + Orthophosphate (R02088, EC 3.1.3.5). Catalysed by 5'/3'-nucleotidase: surE.
  Hypoxanthine <=> Adenine. Adenine + H2O <=> Hypoxanthine + Ammonia (R01244, EC 3.5.4.2). Catalysed by adenine deaminase: ade (ABDK00_015350).
  IMP <=> Hypoxanthine. IMP + Diphosphate <=> Hypoxanthine + 5-Phospho-alpha-D-ribose 1-diphosphate (R01132, EC 2.4.2.8). Catalysed by hypoxanthine phosphoribosyltransferase: hpt.
  Dimethylallyl diphosphate <=> tRNA containing 6-isopentenyladenosine. Dimethylallyl diphosphate + tRNA adenine <=> Diphosphate + tRNA containing 6-isopentenyladenosine (R01122, EC 2.5.1.75). Catalysed by tRNA dimethylallyltransferase: miaA (ABDK00_001015).
  alpha-D-Glucose <=> D-Fructose (R00878, EC 5.3.1.5). Catalysed by xylose isomerase: xylA (ABDK00_008715).
  D-Fructose 1-phosphate <=> Glycerone phosphate. D-Fructose 1-phosphate <=> Glycerone phosphate + D-Glyceraldehyde (R02568, EC 4.1.2.13). Catalysed by fructose-bisphosphate aldolase, class II: fbaA.
  CMP <=> Cytidine. CMP + H2O <=> Cytidine + Orthophosphate (R00511, EC 3.1.3.5). Catalysed by 5'/3'-nucleotidase: surE.
  Cytidine <=> Uridine. Cytidine + H2O <=> Uridine + Ammonia (R01878, EC 3.5.4.5). Catalysed by cytidine deaminase: ABDK00_009940.
  CDP <=> CMP. ATP + CMP <=> ADP + CDP (R00512, EC 2.7.4.25). Catalysed by CMP/dCMP kinase: cmk (ABDK00_011595).
  L-Serine <=> D-Serine (R00589, EC 5.1.1.10). Catalysed by amino-acid racemase: ABDK00_015975.
  L-Serine <=> 5,10-Methylenetetrahydromethanopterin. L-Serine + 5,6,7,8-Tetrahydromethanopterin <=> 5,10-Methylenetetrahydromethanopterin + Glycine + H2O (R09099, EC 2.1.2.1). Catalysed by glycine hydroxymethyltransferase: glyA.
  Uroporphyrinogen I <=> Coproporphyrinogen I. Uroporphyrinogen I <=> Coproporphyrinogen I + 4 CO2 (R04972, EC 4.1.1.37). Catalysed by uroporphyrinogen decarboxylase: hemE.
  Heme <=> Heme O. Heme + H2O + trans,trans-Farnesyl diphosphate <=> Heme O + Diphosphate (R07411, EC 2.5.1.141). Catalysed by heme o synthase: cyoE (ABDK00_017720).
  Hydroxyproline <=> L-1-Pyrroline-3-hydroxy-5-carboxylate. Hydroxyproline + NAD+ <=> L-1-Pyrroline-3-hydroxy-5-carboxylate + NADH + H+ (R03291, EC 1.5.1.2). Catalysed by pyrroline-5-carboxylate reductase: proC.
  Hydroxyproline <=> L-1-Pyrroline-3-hydroxy-5-carboxylate. Hydroxyproline + NADP+ <=> L-1-Pyrroline-3-hydroxy-5-carboxylate + NADPH + H+ (R03293, EC 1.5.1.2). Catalysed by pyrroline-5-carboxylate reductase: proC.
  UMP <=> Uridine. UMP + H2O <=> Uridine + Orthophosphate (R00963, EC 3.1.3.5). Catalysed by 5'/3'-nucleotidase: surE.
  UMP <=> Uracil. UMP + Diphosphate <=> Uracil + 5-Phospho-alpha-D-ribose 1-diphosphate (R00966, EC 2.4.2.9). Catalysed by uracil phosphoribosyltransferase: upp (ABDK00_004445).
  Thiamin diphosphate <=> Thiamin monophosphate. Thiamin diphosphate + H2O <=> Thiamin monophosphate + Orthophosphate (R00615, EC 3.6.1.-). Catalysed by ribosome biogenesis GTPase / thiamine phosphate phosphatase: rsgA.
  meso-2,6-Diaminoheptanedioate <=> UDP-N-acetylmuramoyl-L-alanyl-gamma-D-glutamyl-meso-2,6-diaminopimelate. ATP + UDP-N-acetylmuramoyl-L-alanyl-D-glutamate + meso-2,6-Diaminoheptanedioate <=> ADP + Orthophosphate + UDP-N-acetylmuramoyl-L-alanyl-gamma-D-glutamyl-meso-2,6-diaminopimelate (R02788, EC 6.3.2.13). Catalysed by UDP-N-acetylmuramoyl-L-alanyl-D-glutamate--2,6-diaminopimelate ligase: ABDK00_013730.
  UDP-N-acetylmuramoyl-L-alanyl-D-glutamyl-6-carboxy-L-lysyl-D-alanyl-D-alanine <=> Undecaprenyl-diphospho-N-acetylmuramoyl-L-alanyl-D-glutamyl-meso-2,6-diaminopimeloyl-D-alanyl-D-alanine. UDP-N-acetylmuramoyl-L-alanyl-D-glutamyl-6-carboxy-L-lysyl-D-alanyl-D-alanine + di-trans,poly-cis-Undecaprenyl phosphate <=> UMP + Undecaprenyl-diphospho-N-acetylmuramoyl-L-alanyl-D-glutamyl-meso-2,6-diaminopimeloyl-D-alanyl-D-alanine (R05630, EC 2.7.8.13). Catalysed by phospho-N-acetylmuramoyl-pentapeptide-transferase: mraY (ABDK00_013725).
  Undecaprenyl-diphospho-N-acetylmuramoyl-L-alanyl-D-glutamyl-meso-2,6-diaminopimeloyl-D-alanyl-D-alanine <=> Undecaprenyl-diphospho-N-acetylmuramoyl-(N-acetylglucosamine)-L-alanyl-D-glutamyl-meso-2,6-diaminopimeloyl-D-alanyl-D-alanine. Undecaprenyl-diphospho-N-acetylmuramoyl-L-alanyl-D-glutamyl-meso-2,6-diaminopimeloyl-D-alanyl-D-alanine + UDP-N-acetyl-alpha-D-glucosamine <=> Undecaprenyl-diphospho-N-acetylmuramoyl-(N-acetylglucosamine)-L-alanyl-D-glutamyl-meso-2,6-diaminopimeloyl-D-alanyl-D-alanine + UDP (R05032, EC 2.4.1.227). Catalysed by UDP-N-acetylglucosamine--N-acetylmuramyl-(pentapeptide) pyrophosphoryl-undecaprenol N-acetylglucosamine transferase: murG (ABDK00_013710).
  alpha,alpha-Trehalose <=> D-Glucose. alpha,alpha-Trehalose + H2O <=> 2 D-Glucose (R00010, EC 3.2.1.28). Catalysed by alpha,alpha-trehalase: ABDK00_002455.
  Cellobiose <=> D-Glucose. Cellobiose + H2O <=> 2 D-Glucose (R00306, EC 3.2.1.21). Catalysed by beta-glucosidase: bglX, ABDK00_001725, ABDK00_003490.
  Cellulose <=> Cellodextrin. Cellulose + H2O <=> Cellulose + Cellodextrin (R11307, EC 3.2.1.4). Catalysed by endoglucanase: ABDK00_004485.
  Cellodextrin <=> Cellobiose. Cellodextrin + (n-2) H2O <=> (n-2) D-Glucose + Cellobiose (R02887, EC 3.2.1.21). Catalysed by beta-glucosidase: bglX, ABDK00_001725, ABDK00_003490.
  Cellodextrin <=> Cellobiose (R11308, EC 3.2.1.4). Catalysed by endoglucanase: ABDK00_004485.
  beta-D-Glucoside <=> D-Glucose. beta-D-Glucoside + H2O <=> D-Glucose + ROH (R03527, EC 3.2.1.21). Catalysed by beta-glucosidase: bglX, ABDK00_001725, ABDK00_003490.
  L-Arabinose <=> L-Ribulose (R01761, EC 5.3.1.4). Catalysed by L-arabinose isomerase: araA (ABDK00_015165).
  3-Hydroxyanthranilate <=> Cinnavalininate. 2 3-Hydroxyanthranilate + 4 Oxygen <=> Cinnavalininate + 2 Superoxide + 2 Hydrogen peroxide + 2 H+ (R02670, EC 1.11.1.21). Catalysed by catalase-peroxidase: katG.
  Nicotinate D-ribonucleotide <=> Nicotinate D-ribonucleoside. Nicotinate D-ribonucleotide + H2O <=> Nicotinate D-ribonucleoside + Orthophosphate (R03346, EC 3.1.3.5). Catalysed by 5'/3'-nucleotidase: surE.
  NAD+ <=> NADP+. ATP + NAD+ <=> ADP + NADP+ (R00104, EC 2.7.1.23). Catalysed by NAD+ kinase: ABDK00_018080.
  dGDP <=> dGTP. dGTP + Pyruvate <=> dGDP + Phosphoenolpyruvate (R01858, EC 2.7.1.40). Catalysed by pyruvate kinase: pyk.
  dCDP <=> dCMP. ATP + dCMP <=> ADP + dCDP (R01665, EC 2.7.4.25). Catalysed by CMP/dCMP kinase: cmk.
  L-Arginine <=> D-Arginine (R00567, EC 5.1.1.10). Catalysed by amino-acid racemase: ABDK00_015975.
  Indole <=> L-Tryptophan. L-Serine + Indole <=> L-Tryptophan + H2O (R00674, EC 4.2.1.20). Catalysed by tryptophan synthase alpha chain: trpA.
  Pyridoxal phosphate <=> Pyridoxamine phosphate. Pyridoxamine phosphate + H2O + Oxygen <=> Pyridoxal phosphate + Ammonia + Hydrogen peroxide (R00277, EC 1.4.3.5). Catalysed by pyridoxamine 5'-phosphate oxidase: pdxH.
  O-Phospho-L-serine <=> L-Cysteine. O-Phospho-L-serine + Hydrogen sulfide <=> L-Cysteine + Orthophosphate (R07274, EC 2.5.1.47). Catalysed by cysteine synthase: cysK.
  Thymidine <=> dTMP. dTMP + H2O <=> Thymidine + Orthophosphate (R01569, EC 3.1.3.5). Catalysed by 5'/3'-nucleotidase: surE.
  O-Acetyl-L-serine <=> S-Sulfo-L-cysteine. O-Acetyl-L-serine + Thiosulfate <=> S-Sulfo-L-cysteine + Acetate (R03132, EC 2.5.1.144). Catalysed by S-sulfo-L-cysteine synthase (O-acetyl-L-serine-dependent): cysM (ABDK00_002950).
  Naringenin <=> Naringenin 7-O-beta-D-glucoside. Naringenin 7-O-beta-D-glucoside + H2O <=> Naringenin + beta-D-Glucose (R13081, EC 3.2.1.21). Catalysed by beta-glucosidase: bglX, ABDK00_001725, ABDK00_003490.
  (S)-4-Hydroxymandelonitrile <=> Dhurrin. Dhurrin + H2O <=> (S)-4-Hydroxymandelonitrile + beta-D-Glucose (R10035, EC 3.2.1.21). Catalysed by beta-glucosidase: bglX, ABDK00_001725, ABDK00_003490.
  Galactosylceramide <=> GM4. Galactosylceramide + N-Acetylneuraminate <=> GM4 + H2O (R04018, EC 3.2.1.18). Catalysed by sialidase-1: ABDK00_012490, ABDK00_012495, ABDK00_012520, ABDK00_012555.
  Propanoate <=> Propanoyl-CoA. ATP + Propanoate + CoA <=> AMP + Diphosphate + Propanoyl-CoA (R00925, EC 6.2.1.1). Catalysed by acetyl-CoA synthetase: acs.
  D-Tagatose 6-phosphate <=> D-Tagatose 1,6-bisphosphate. D-Tagatose 6-phosphate + ATP <=> D-Tagatose 1,6-bisphosphate + ADP (R03236, EC 2.7.1.11). Catalysed by ATP-dependent phosphofructokinase / diphosphate-dependent phosphofructokinase: ABDK00_010000.
  N-Carbamoylputrescine <=> Putrescine. N-Carbamoylputrescine + H2O <=> Putrescine + CO2 + Ammonia (R01152, EC 3.5.1.53). Catalysed by N-carbamoylputrescine amidase: ABDK00_011425.
  D-Galactose <=> D-Tagatose (R13545, EC 5.3.1.4). Catalysed by L-arabinose isomerase: araA.
  Lactose <=> alpha-D-Glucose + D-Galactose. Lactose + H2O <=> alpha-D-Glucose + D-Galactose (R01678, EC 3.2.1.23). Catalysed by beta-galactosidase: ABDK00_009275, ABDK00_011530.
  Raffinose <=> Sucrose. Raffinose + H2O <=> D-Galactose + Sucrose (R01103, EC 3.2.1.22). Catalysed by alpha-galactosidase: ABDK00_010370.
  Melibiose <=> D-Glucose. Melibiose + H2O <=> D-Galactose + D-Glucose (R01101, EC 3.2.1.22). Catalysed by alpha-galactosidase: ABDK00_010370.
  D-Gal alpha 1->6D-Gal alpha 1->6D-Glucose <=> D-Galactose. D-Gal alpha 1->6D-Gal alpha 1->6D-Glucose + H2O <=> D-Galactose + Melibiose (R05549, EC 3.2.1.22). Catalysed by alpha-galactosidase: ABDK00_010370.
  Raffinose <=> Stachyose. Stachyose + H2O <=> Raffinose + D-Galactose (R03634, EC 3.2.1.22). Catalysed by alpha-galactosidase: ABDK00_010370.
  N-Acetyl-D-glucosamine 6-phosphate <=> D-Glucosamine 6-phosphate. N-Acetyl-D-glucosamine 6-phosphate + H2O <=> D-Glucosamine 6-phosphate + Acetate (R02059, EC 3.5.1.25). Catalysed by N-acetylglucosamine-6-phosphate deacetylase: nagA (ABDK00_015675).
  N-Acetyl-D-glucosamine 6-phosphate <=> N-Acetylmuramic acid 6-phosphate. (R)-Lactate + N-Acetyl-D-glucosamine 6-phosphate <=> N-Acetylmuramic acid 6-phosphate + H2O (R08555, EC 4.2.1.126). Catalysed by N-acetylmuramic acid 6-phosphate etherase: murQ (ABDK00_013075).
  Lactosylceramide <=> Globotriaosylceramide. H2O + Globotriaosylceramide <=> D-Galactose + Lactosylceramide (R05961, EC 3.2.1.22). Catalysed by alpha-galactosidase: ABDK00_010370.
  D-Glucose 6-phosphate <=> D-Fructose 6-phosphate (R00771, EC 5.3.1.9). Catalysed by glucose-6-phosphate isomerase: pgi.
  Lactosylceramide <=> Glucosylceramide. Lactosylceramide + H2O <=> Glucosylceramide + D-Galactose (R03355, EC 3.2.1.23). Catalysed by beta-galactosidase: ABDK00_009275, ABDK00_011530.
  4-Hydroxy-2-oxoglutarate <=> Glyoxylate. 4-Hydroxy-2-oxoglutarate <=> Pyruvate + Glyoxylate (R00470, EC 4.1.3.42). Catalysed by 2-dehydro-3-deoxyphosphogluconate aldolase / (4S)-4-hydroxy-2-oxoglutarate aldolase: ABDK00_003250.
  ITP <=> IMP. ITP + H2O <=> IMP + Diphosphate (R00720, EC 3.6.1.66). Catalysed by XTP/dITP diphosphohydrolase: rdgB.
  D-Xylose <=> D-Xylulose (R01432, EC 5.3.1.5). Catalysed by xylose isomerase: xylA.
  Deoxycytidine <=> dCMP. dCMP + H2O <=> Deoxycytidine + Orthophosphate (R01664, EC 3.1.3.5). Catalysed by 5'/3'-nucleotidase: surE.
  Pyridoxal <=> Pyridoxamine. Pyridoxamine + H2O + Oxygen <=> Pyridoxal + Ammonia + Hydrogen peroxide (R01710, EC 1.4.3.5). Catalysed by pyridoxamine 5'-phosphate oxidase: pdxH.
  Pyridoxal <=> Pyridoxine. Pyridoxine + Oxygen <=> Pyridoxal + Hydrogen peroxide (R01711, EC 1.4.3.5). Catalysed by pyridoxamine 5'-phosphate oxidase: pdxH.
  Nicotinamide-beta-riboside <=> Nicotinamide D-ribonucleotide. Nicotinamide D-ribonucleotide + H2O <=> Nicotinamide-beta-riboside + Orthophosphate (R02323, EC 3.1.3.5). Catalysed by 5'/3'-nucleotidase: surE.
  Nicotinamide D-ribonucleotide <=> NAD+. ATP + Nicotinamide D-ribonucleotide <=> Diphosphate + NAD+ (R00137, EC 2.7.7.18). Catalysed by nicotinate-nucleotide adenylyltransferase: nadD.
  Deoxycytidine <=> Deoxyuridine. Deoxycytidine + H2O <=> Deoxyuridine + Ammonia (R02485, EC 3.5.4.5). Catalysed by cytidine deaminase: ABDK00_009940.
  Deoxyuridine <=> dUMP. dUMP + H2O <=> Deoxyuridine + Orthophosphate (R02102, EC 3.1.3.5). Catalysed by 5'/3'-nucleotidase: surE.
  beta-D-Fructose 6-phosphate <=> alpha-D-Glucose 6-phosphate. alpha-D-Glucose 6-phosphate <=> beta-D-Fructose 6-phosphate (R02740, EC 5.3.1.9). Catalysed by glucose-6-phosphate isomerase: pgi.
  UDP-N-acetylmuramoyl-L-alanine <=> UDP-N-acetylmuramoyl-L-alanyl-D-glutamate. ATP + UDP-N-acetylmuramoyl-L-alanine + D-Glutamate <=> ADP + Orthophosphate + UDP-N-acetylmuramoyl-L-alanyl-D-glutamate (R02783, EC 6.3.2.9). Catalysed by UDP-N-acetylmuramoylalanine--D-glutamate ligase: murD (ABDK00_013720).
  UDPMurNAc(oyl-L-Ala-D-gamma-Glu-L-Lys-D-Ala-D-Ala) <=> MurAc(oyl-L-Ala-D-gamma-Glu-L-Lys-D-Ala-D-Ala)-diphospho-undecaprenol. UDPMurNAc(oyl-L-Ala-D-gamma-Glu-L-Lys-D-Ala-D-Ala) + di-trans,poly-cis-Undecaprenyl phosphate <=> UMP + MurAc(oyl-L-Ala-D-gamma-Glu-L-Lys-D-Ala-D-Ala)-diphospho-undecaprenol (R05629, EC 2.7.8.13). Catalysed by phospho-N-acetylmuramoyl-pentapeptide-transferase: mraY.
  MurAc(oyl-L-Ala-D-gamma-Glu-L-Lys-D-Ala-D-Ala)-diphospho-undecaprenol <=> Undecaprenyl-diphospho-N-acetylmuramoyl-(N-acetylglucosamine)-L-alanyl-gamma-D-glutamyl-L-lysyl-D-alanyl-D-alanine. MurAc(oyl-L-Ala-D-gamma-Glu-L-Lys-D-Ala-D-Ala)-diphospho-undecaprenol + UDP-N-acetyl-alpha-D-glucosamine <=> Undecaprenyl-diphospho-N-acetylmuramoyl-(N-acetylglucosamine)-L-alanyl-gamma-D-glutamyl-L-lysyl-D-alanyl-D-alanine + UDP (R05662, EC 2.4.1.227). Catalysed by UDP-N-acetylglucosamine--N-acetylmuramyl-(pentapeptide) pyrophosphoryl-undecaprenol N-acetylglucosamine transferase: murG.
  XTP <=> Xanthosine 5'-phosphate. XTP + H2O <=> Xanthosine 5'-phosphate + Diphosphate (R02720, EC 3.6.1.66). Catalysed by XTP/dITP diphosphohydrolase: rdgB.
  3'-AMP <=> Adenosine. 3'-AMP + H2O <=> Adenosine + Orthophosphate (R01562, EC 3.1.3.6). Catalysed by 5'/3'-nucleotidase: surE.
  3'-UMP <=> Uridine. 3'-UMP + H2O <=> Uridine + Orthophosphate (R01877, EC 3.1.3.6). Catalysed by 5'/3'-nucleotidase: surE.
  Carbamate <=> Carbamoyl phosphate. ATP + Carbamate <=> ADP + Carbamoyl phosphate (R01395, EC 6.3.5.5). Catalysed by carbamoyl-phosphate synthase large subunit: carB; carbamoyl-phosphate synthase small subunit: carA.
  D-Allose 6-phosphate <=> D-Allulose 6-phosphate (R09030, EC 5.3.1.6). Catalysed by ribose 5-phosphate isomerase B: rpiB.
  Glutaminyl-tRNA <=> L-Glutamyl-tRNA(Gln). Glutaminyl-tRNA + L-Glutamate + Orthophosphate + ADP <=> L-Glutamyl-tRNA(Gln) + L-Glutamine + ATP + H2O (R03905, EC 6.3.5.7). Catalysed by aspartyl-tRNA(Asn)/glutamyl-tRNA(Gln) amidotransferase subunit B: gatB (ABDK00_000480); aspartyl-tRNA(Asn)/glutamyl-tRNA(Gln) amidotransferase subunit C: gatC (ABDK00_010770).
  3'-CMP <=> Cytidine. 3'-CMP + H2O <=> Cytidine + Orthophosphate (R02370, EC 3.1.3.6). Catalysed by 5'/3'-nucleotidase: surE.
  alpha-D-Galactosyl-(1->4)-beta-D-galactosyl-(1->4)-beta-D-glucosyl-(1<->1)-ceramide <=> Lactosylceramide. alpha-D-Galactosyl-(1->4)-beta-D-galactosyl-(1->4)-beta-D-glucosyl-(1<->1)-ceramide + H2O <=> D-Galactose + Lactosylceramide (R03618, EC 3.2.1.22). Catalysed by alpha-galactosidase: ABDK00_010370.
  GM3 <=> Lactosylceramide. Lactosylceramide + N-Acetylneuraminate <=> GM3 + H2O (R03491, EC 3.2.1.18). Catalysed by sialidase-1: ABDK00_012490, ABDK00_012495, ABDK00_012520, ABDK00_012555.
  Selenohomocysteine <=> L-Selenomethionine. Selenohomocysteine + 5-Methyltetrahydropteroyltri-L-glutamate <=> L-Selenomethionine + Tetrahydropteroyltri-L-glutamate (R09365, EC 2.1.1.13, 2.1.1.14). Catalysed by 5-methyltetrahydrofolate--homocysteine methyltransferase: metH; 5-methyltetrahydropteroyltriglutamate--homocysteine methyltransferase: metE.
  Guanosine 3'-phosphate <=> Guanosine. Guanosine 3'-phosphate + H2O <=> Guanosine + Orthophosphate (R02148, EC 3.1.3.6). Catalysed by 5'/3'-nucleotidase: surE.
  Linamarin <=> Acetone cyanohydrin. Linamarin + H2O <=> Acetone cyanohydrin + beta-D-Glucose (R10040, EC 3.2.1.21). Catalysed by beta-glucosidase: bglX, ABDK00_001725, ABDK00_003490.
  Acyl-[acyl-carrier protein] <=> Acyl phosphate. Acyl-[acyl-carrier protein] + Orthophosphate <=> Acyl phosphate + Acyl-carrier protein (R12240, EC 2.3.1.274). Catalysed by phosphate acyltransferase: plsX (ABDK00_006965).
  Daidzin <=> Daidzein. Daidzin + H2O <=> Daidzein + beta-D-Glucose (R13051, EC 3.2.1.21). Catalysed by beta-glucosidase: bglX, ABDK00_001725, ABDK00_003490.
  Acyl-[acyl-carrier protein] + Malonyl-[acyl-carrier protein] <=> 3-Oxoacyl-[acyl-carrier protein] + CO2 + Acyl-carrier protein (R02768, EC 2.3.1.179, 2.3.1.41). Catalysed by 3-oxoacyl-[acyl-carrier-protein] synthase I: ABDK00_017435, ABDK00_018030; 3-oxoacyl-[acyl-carrier-protein] synthase II: fabF.

Other genes on the map:
  atpB (ABDK00_015080): F-type H+-transporting ATPase subunit a [K02108]
  atpE (ABDK00_015075): F-type H+-transporting ATPase subunit c [K02110]
  atpA (ABDK00_015915): F-type H+/Na+-transporting ATPase subunit alpha [K02111; EC 7.1.2.2, 7.2.2.1]
  atpD (ABDK00_004105): F-type H+/Na+-transporting ATPase subunit beta [K02112; EC 7.1.2.2, 7.2.2.1]
  atpH (ABDK00_015065): F-type H+-transporting ATPase subunit delta [K02113]
  atpG (ABDK00_010595): F-type H+-transporting ATPase subunit gamma [K02115]
  ABDK00_017725: cytochrome c oxidase subunit I [K02274; EC 7.1.1.9]
  mtgA (ABDK00_000250): peptidoglycan glycosyltransferase [K03814; EC 2.4.99.28]
  mrdA (ABDK00_002685): penicillin-binding protein 2 [K05515; EC 3.4.16.4]

Modules complete in this genome:
  Lysine biosynthesis, DAP aminotransferase pathway, aspartate => lysine (M00527)
  Valine/isoleucine biosynthesis, pyruvate => valine / 2-oxobutanoate => isoleucine (M00019)
  Cysteine biosynthesis, serine => cysteine (M00021)
  Tryptophan biosynthesis, chorismate => tryptophan (M00023)
  Histidine biosynthesis, PRPP => histidine (M00026)
  De novo purine biosynthesis, PRPP + glutamine => IMP (M00048)
  Adenine ribonucleotide biosynthesis, IMP => ADP,ATP (M00049)
  CMP-KDO biosynthesis, ribulose-5P => CMP-KDO (M00063)
  NADH:quinone oxidoreductase, prokaryotes (M00144)
  Citrate cycle, first carbon oxidation, oxaloacetate => 2-oxoglutarate (M00010)
  Citrate cycle, second carbon oxidation, 2-oxoglutarate => oxaloacetate (M00011)
  Glycolysis, core module involving three-carbon compounds (M00002)
  Glycolysis (Embden-Meyerhof pathway), glucose => pyruvate (M00001)
  Pentose phosphate pathway, non-oxidative phase, fructose-6P => ribose-5P (M00007)
  Coenzyme A biosynthesis, pantothenate => CoA (M00120)
  Heme biosynthesis, plants and bacteria, glutamate => heme (M00121)
  C5 isoprenoid biosynthesis, non-mevalonate pathway (M00096)
  Isoleucine biosynthesis, pyruvate => 2-oxobutanoate (M00535)
  Cytochrome c oxidase, prokaryotes (M00155)
  Isoleucine biosynthesis, threonine => 2-oxobutanoate => isoleucine (M00570)
  F-type ATPase, prokaryotes and chloroplasts (M00157)
  Phosphate acetyltransferase-acetate kinase pathway, acetyl-CoA => acetate (M00579)
  Leucine biosynthesis, 2-oxoisovalerate => 2-oxoisocaproate (M00432)
  Fatty acid biosynthesis, elongation (M00083)
  CAM (Crassulacean acid metabolism), dark (M00168)
  Glycogen biosynthesis, glucose-1P => glycogen/starch (M00854)
  Lipoic acid biosynthesis, plants and bacteria, octanoyl-ACP => dihydrolipoyl-E2/H (M00881)
  Methylcitrate cycle (M00982)
  GDP-Man biosynthesis, Fru-6P => GDP-Man (M01000)
